One subsystem of BL (cumbof/muODE), a genome-scale metabolic model of an organism or community that the file does not name: 8 reactions and 3 genes.

- ATP + Glucose-1-phosphate <-> PPi + ADPglucose in the cytosol. ATP:alpha-D-glucose-1-phosphate adenylyltransferase (EC 2.7.7.27), encoded by CP001095_1_1639.
- Glucose-1-phosphate <-> D-glucose-6-phosphate in the cytosol. alpha-D-Glucose 1-phosphate 1,6-phosphomutase (EC 5.4.2.2), encoded by CP001095_1_2245.
- Ribose 1-phosphate <-> ribose-5-phosphate in the cytosol. D-Ribose 1,5-phosphomutase (EC 5.4.2.2), encoded by CP001095_1_2245.
- alpha-D-Hexose 1-phosphate <-> alpha-D-Hexose 6-phosphate in the cytosol. alpha-D-Hexose 1-phosphate 1,6-phosphomutase (EC 5.4.2.2), encoded by CP001095_1_2245.
- branching glycogen -> Glycogen in the cytosol. 1,4-alpha-glucan branching enzyme (glycogen -> bglycogen) (EC 2.4.1.18), encoded by CP001095_1_1813.
- Amylose <-> Glycogen in the cytosol. 1,4-alpha-glucan branching enzyme (EC 2.4.1.18), encoded by CP001095_1_1813.
- Glucose-1-phosphate <-> beta-D-Glucose 6-phosphate in the cytosol. alpha-D-glucose 1,6-phosphomutase (EC 5.4.2.2), encoded by CP001095_1_2245.
- Ribose 1-phosphate <-> alpha-D-Ribose 5-phosphate in the cytosol. D-Ribose 1,5-phosphomutase (EC 5.4.2.2), encoded by CP001095_1_2245.

Subsystem: glycogen biosynthesis I (from ADP-D-Glucose)